Cardiolipin Biosynthesis CL(10:0/i-13:0/a-17:0/18:2(9Z,11Z)) (SMP0180832)

Organism: Homo sapiens
Category: Metabolite Pathway / Metabolic

Description
Cardiolipin (CL) is an important component of the inner mitochondrial membrane where it constitutes about 20% of the total lipid composition. It is essential for the optimal function of numerous enzymes that are involved in mitochondrial energy metabolism (Wikipedia). Cardiolipin biosynthesis occurs mainly in the mitochondria, but there also exists an alternative synthesis route for CDP-diacylglycerol that takes place in the endoplasmic reticulum. This second route may supplement this pathway. All membrane-localized enzymes are coloured dark green in the image. First, dihydroxyacetone phosphate (or glycerone phosphate) from glycolysis is used by the cytosolic enzyme glycerol-3-phosphate dehydrogenase [NAD(+)] to synthesize sn-glycerol 3-phosphate. Second, the mitochondrial outer membrane enzyme glycerol-3-phosphate acyltransferase esterifies an acyl-group to the sn-1 position of sn-glycerol 3-phosphate to form 1-acyl-sn-glycerol 3-phosphate (lysophosphatidic acid or LPA). Third, the enzyme 1-acyl-sn-glycerol-3-phosphate acyltransferase converts LPA into phosphatidic acid (PA or 1,2-diacyl-sn-glycerol 3-phosphate) by esterifying an acyl-group to the sn-2 position of the glycerol backbone. PA is then transferred to the inner mitochondrial membrane to continue cardiolipin synthesis. Fourth, magnesium-dependent phosphatidate cytidylyltransferase catalyzes the conversion of PA into CDP-diacylglycerol. Fifth, CDP-diacylglycerol--glycerol-3-phosphate 3-phosphatidyltransferase synthesizes phosphatidylglycerophosphate (PGP). Sixth, phosphatidylglycerophosphatase and protein-tyrosine phosphatase dephosphorylates PGP to form phosphatidylglycerol (PG). Last, cardiolipin synthase catalyzes the synthesis of cardiolipin by transferring a phosphatidyl group from a second CDP-diacylglycerol to PG. It requires a divalent metal cation cofactor.

Proteins
Glycerol-3-phosphate dehydrogenase [NAD(+)], cytoplasmic (GPD1, P21695); 1-Acyl-sn-glycerol-3-phosphate acyltransferase epsilon (AGPAT5, Q9NUQ2); Phosphatidate cytidylyltransferase 2 (CDS2, O95674); CDP-diacylglycerol--glycerol-3-phosphate 3-phosphatidyltransferase, mitochondrial (PGS1, Q32NB8); Phosphatidylglycerophosphatase and protein-tyrosine phosphatase 1 (PTPMT1, Q8WUK0); Cardiolipin synthase (CRLS1, Q9UJA2); Glycerol-3-phosphate acyltransferase

Genes in the diagram
GPAM

Metabolites
CDP-DG(a-17:0/18:2(9Z,11Z)); Coenzyme A; Cytidine monophosphate; Cytidine triphosphate; Decanoyl-CoA; Dihydroxyacetone phosphate; Glycerol 3-phosphate; Hydrogen Ion; Isotridecanoyl-CoA; LysoPA(10:0/0:0); NAD; NADH; PA(10:0/i-13:0); PG(16:0/16:0); Phosphate; Pyrophosphate; Water

Reactions among these elements
1. Dihydroxyacetone phosphate + NADH => Glycerol 3-phosphate + NAD; enzyme: Glycerol-3-phosphate dehydrogenase [NAD(+)], cytoplasmic (GPD1)
2. Decanoyl-CoA + Glycerol 3-phosphate => Coenzyme A + LysoPA(10:0/0:0); enzyme: Glycerol-3-phosphate acyltransferase (GPAM), glycerol-3-phosphate acyltransferase
3. LysoPA(10:0/0:0) + Isotridecanoyl-CoA => Coenzyme A + PA(10:0/i-13:0); enzyme: 1-Acyl-sn-glycerol-3-phosphate acyltransferase epsilon

References
PMID 16678169, PMID 21173190, PMID 22409430, PMID 18238778, PMID 16460752, PMID 24549054, PMID 7772607, PMID 14702039, PMID 17974005